Cecum.out.p_ctg.gfa.seq.fa.len.circular.fa.009 (ParkinsonLab/ChickenGIT_modeling): propanoyl-CoA degradation II
Organism: an organism or community that the file does not name
8 reactions and 2 genes.

- NAD + CoA + 3-Oxopropanoate -> NADH + Acetyl-CoA + CO2 in the cytosol. 3-Oxopropanoate:NAD+ oxidoreductase (decarboxylating, CoA-acetylating) (EC 1.2.1.18), encoded by Cecum_out_p_ctg_gfa_seq_fa_len_circular__186101_184662.
- CoA + NADP + 3-Oxopropanoate -> Acetyl-CoA + NADPH + CO2 in the cytosol. 3-Oxopropanoate:NADP+ oxidoreductase (decarboxylating, CoA-acetylating) (EC 1.2.1.18), encoded by Cecum_out_p_ctg_gfa_seq_fa_len_circular__186101_184662.
- CoA + NADP + 3-Oxopropanoate <-> H+ + NADPH + Malonyl-CoA in the cytosol. 3-oxopropanoate:NADP+ oxidoreductase (CoA-malonylating) (EC 1.2.1.18), encoded by Cecum_out_p_ctg_gfa_seq_fa_len_circular__186101_184662.
- H+ + O2 + strcoa -> H2O2 + (2E)-Octadecenoyl-CoA in the cytosol. acyl-CoA oxidase (octadecanoyl-CoA), peroxisomal (EC 1.3.3.6), encoded by Cecum_out_p_ctg_gfa_seq_fa_len_circular__1513144_1514193.
- O2 + Palmitoyl-CoA -> H2O2 + (2E)-Hexadecenoyl-CoA in the cytosol. acyl-CoA oxidase (hexadecanoyl-CoA), peroxisomal (EC 1.3.3.6), encoded by Cecum_out_p_ctg_gfa_seq_fa_len_circular__1513144_1514193.
- O2 + Myristoyl-CoA -> H2O2 + (2E)-Tetradecenoyl-CoA in the cytosol. acyl-CoA oxidase (EC 1.3.3.6), encoded by Cecum_out_p_ctg_gfa_seq_fa_len_circular__1513144_1514193.
- O2 + Lauroyl-CoA -> H2O2 + (2E)-Dodecenoyl-CoA in the cytosol. acyl-CoA oxidase (dodecanoyl-CoA), peroxisomal (EC 1.3.3.6), encoded by Cecum_out_p_ctg_gfa_seq_fa_len_circular__1513144_1514193.
- O2 + Decanoyl-CoA -> H2O2 + (2E)-Decenoyl-CoA in the cytosol. acyl-CoA oxidase (decanoyl-CoA), peroxisomal (EC 1.3.3.6), encoded by Cecum_out_p_ctg_gfa_seq_fa_len_circular__1513144_1514193.

Genes: Cecum_out_p_ctg_gfa_seq_fa_len_circular__186101_184662, Cecum_out_p_ctg_gfa_seq_fa_len_circular__1513144_1514193